genericHuman (SysBioChalmers/LiverCellMetabolismSimulation): Beta oxidation of di-unsaturated fatty acids (n-6) (mitochondrial)
Organism: Homo sapiens
19 reactions and 15 genes.

1. HMR_3275, EC 1.3.8.7, 1.3.8.8, 1.3.8.9, 1.3.99.-
   FAD + linoleoyl-CoA -> FADH2 + trans,cis,cis-2,9,12-octadecatrienoyl-CoA  (mitochondrion)
   Genes: ACADVL or ACADL or ACADM or ACAD9

2. HMR_3277, EC 4.2.1.17
   H2O + trans,cis,cis-2,9,12-octadecatrienoyl-CoA -> (3S)-3-hydroxylinoleoyl-CoA  (mitochondrion)
   Genes: HADHA or ECHS1

3. HMR_3278, EC 1.1.1.35, 1.1.1.211
   (3S)-3-hydroxylinoleoyl-CoA + NAD+ -> 3-oxolinoleoyl-CoA + H+ + NADH  (mitochondrion)
   Genes: HSD17B10 or HADHA or HADH

4. HMR_3279, EC 2.3.1.16, 1.1.1.211
   3-oxolinoleoyl-CoA + CoA -> acetyl-CoA + cis,cis-palmito-7,10-dienoyl-CoA  (mitochondrion)
   Genes: HADHA or HADHB or ACAA2

5. HMR_3280, EC 1.3.8.7, 1.3.8.8, 1.3.8.9, 1.3.99.-
   cis,cis-palmito-7,10-dienoyl-CoA + FAD -> FADH2 + trans,cis,cis-2,7,10-hexadecatrienoyl-CoA  (mitochondrion)
   Genes: ACADVL or ACADL or ACADM or ACAD9

6. HMR_3281, EC 4.2.1.17
   H2O + trans,cis,cis-2,7,10-hexadecatrienoyl-CoA -> (3S)-3-hydroxy-cis,cis-palmito-7,10-dienoyl-CoA  (mitochondrion)
   Genes: HADHA or ECHS1

7. HMR_3282, EC 1.1.1.35, 1.1.1.211
   (3S)-3-hydroxy-cis,cis-palmito-7,10-dienoyl-CoA + NAD+ -> 3-oxo-cis,cis-7,10-hexadecadienoyl-CoA + H+ + NADH  (mitochondrion)
   Genes: HSD17B10 or HADHA or HADH

8. HMR_3283, EC 2.3.1.16, 1.1.1.211
   3-oxo-cis,cis-7,10-hexadecadienoyl-CoA + CoA -> acetyl-CoA + cis,cis-myristo-5,8-dienoyl-CoA  (mitochondrion)
   Genes: HADHA or HADHB or ACAA2

9. HMR_3284, EC 1.3.8.7, 1.3.8.8, 1.3.8.9, 1.3.99.-
   cis,cis-myristo-5,8-dienoyl-CoA + FAD -> FADH2 + trans-2-cis,cis-5,8-tetradecatrienoyl-CoA  (mitochondrion)
   Genes: ACADVL or ACADL or ACADM or ACAD9

10. HMR_3285, EC 4.2.1.17
   H2O + trans-2-cis,cis-5,8-tetradecatrienoyl-CoA -> 3(S)-hydroxy-(5Z,8Z)-tetradecadienoyl-CoA  (mitochondrion)
   Genes: HADHA or ECHS1

11. HMR_3286, EC 1.1.1.35, 1.1.1.211
   3(S)-hydroxy-(5Z,8Z)-tetradecadienoyl-CoA + NAD+ -> 3-oxo-cis,cis-5,8-tetradecadienoyl-CoA + H+ + NADH  (mitochondrion)
   Genes: HSD17B10 or HADHA or HADH

12. HMR_3287, EC 2.3.1.16, 1.1.1.211
   3-oxo-cis,cis-5,8-tetradecadienoyl-CoA + CoA -> acetyl-CoA + cis,cis-3,6-dodecadienoyl-CoA  (mitochondrion)
   Genes: HADHA or HADHB or ACAA2

13. HMR_3288, EC 5.3.3.8, 5.3.3.-
   cis,cis-3,6-dodecadienoyl-CoA + FAD -> FADH2 + trans,cis-lauro-2,6-dienoyl-CoA  (mitochondrion)
   Genes: ECH1 or ECI1 or ECI2

14. HMR_3290, EC 4.2.1.17
   H2O + trans,cis-lauro-2,6-dienoyl-CoA -> (3S)-3-hydroxydodec-cis-6-enoyl-CoA  (mitochondrion)
   Genes: HADHA or ECHS1

15. HMR_3292, EC 1.1.1.35, 1.1.1.211
   (3S)-3-hydroxydodec-cis-6-enoyl-CoA + NAD+ -> 3-oxolaur-6-cis-enoyl-CoA + H+ + NADH  (mitochondrion)
   Genes: HSD17B10 or HADHA or HADH

16. HMR_3293, EC 2.3.1.16, 1.1.1.211
   3-oxolaur-6-cis-enoyl-CoA + CoA -> 4-cis-decenoyl-CoA + acetyl-CoA  (mitochondrion)
   Genes: HADHA or HADHB or ACAA2

17. HMR_3294, EC 1.3.8.7, 1.3.8.8, 1.3.8.9, 1.3.99.-
   4-cis-decenoyl-CoA + FAD -> 2-trans-4-cis-decadienoyl-CoA + FADH2  (mitochondrion)
   Genes: ACADVL or ACADL or ACADM or ACAD9

18. 2, 4-Dienoyl Coenzyme A Reductase (NADPH), EC 1.3.1.34
   2-trans-4-cis-decadienoyl-CoA + NAD+ -> H+ + NADH + trans-3-decenoyl-CoA  (mitochondrion)
   Genes: DECR1 or DECR2

19. HMR_3298, EC 5.3.3.8
   (2E)-decenoyl-CoA <-> trans-3-decenoyl-CoA  (mitochondrion)
   Genes: ECI1 or ECI2